# Galactose metabolism - Paenarthrobacter sp. YJN-5
KEGG pathway payj00052
Organism: Paenarthrobacter sp. YJN-5 (Prokaryotes > Bacteria > Actinomycetota > Paenarthrobacter)
The steps and any description are KEGG's general ones. This genome's genes are matched to them by orthology.
Only part of this genome's gene assignments is listed here.
Class: Metabolism > Carbohydrate metabolism

Galactose degradation, Leloir pathway, galactose => alpha-D-glucose-1P (module M00632, complete in this genome)
1. D-Galactose => alpha-D-Galactose. Reaction R10619.
2. alpha-D-Galactose => alpha-D-Galactose 1-phosphate. ATP + alpha-D-Galactose <=> ADP + alpha-D-Galactose 1-phosphate (R01092, EC 2.7.1.6). Catalysed by galactokinase: galK (HMI59_15275).
3. alpha-D-Galactose 1-phosphate + UDP-glucose <=> UDP-alpha-D-galactose + D-Glucose 1-phosphate. UDP-glucose + alpha-D-Galactose 1-phosphate <=> D-Glucose 1-phosphate + UDP-alpha-D-galactose (R00955, EC 2.7.7.12). Catalysed by UDPglucose--hexose-1-phosphate uridylyltransferase: galT (HMI59_15270).
4. UDP-alpha-D-galactose <=> UDP-glucose. UDP-glucose <=> UDP-alpha-D-galactose (R00291, EC 5.1.3.2). Catalysed by UDP-glucose 4-epimerase: galE (HMI59_06845).

Further reactions
D-Galactose <=> D-Tagatose (R13545, EC 5.3.1.4). Catalysed by L-arabinose isomerase: araA (HMI59_02690).
Galactan => D-Galactose. Galactan + H2O <=> D-Galactose + Galactan (R01105, EC 3.2.1.23). Catalysed by beta-galactosidase: HMI59_04645, HMI59_06710.
alpha-D-Galactosyl-(1->3)-1D-myo-inositol <=> D-Galactose + myo-Inositol. alpha-D-Galactosyl-(1->3)-1D-myo-inositol + H2O <=> myo-Inositol + D-Galactose (R01194, EC 3.2.1.22). Catalysed by alpha-galactosidase: HMI59_04065.
Raffinose => Sucrose. Raffinose + H2O <=> D-Galactose + Sucrose (R01103, EC 3.2.1.22). Catalysed by alpha-galactosidase: HMI59_04065.
Melibiose => D-Galactose + D-Glucose. Melibiose + H2O <=> D-Galactose + D-Glucose (R01101, EC 3.2.1.22). Catalysed by alpha-galactosidase: HMI59_04065.
Stachyose => D-Galactose + Raffinose. Stachyose + H2O <=> Raffinose + D-Galactose (R03634, EC 3.2.1.22). Catalysed by alpha-galactosidase: HMI59_04065.
D-Gal alpha 1->6D-Gal alpha 1->6D-Glucose => Melibiose + D-Galactose. D-Gal alpha 1->6D-Gal alpha 1->6D-Glucose + H2O <=> D-Galactose + Melibiose (R05549, EC 3.2.1.22). Catalysed by alpha-galactosidase: HMI59_04065.
D-Glucose 1-phosphate <=> UDP-glucose. UTP + D-Glucose 1-phosphate <=> Diphosphate + UDP-glucose (R00289, EC 2.7.7.9). Catalysed by UTP--glucose-1-phosphate uridylyltransferase: galU (HMI59_05085), galU (HMI59_06600).
3-beta-D-Galactosyl-sn-glycerol <=> Glycerol + D-Galactose. 3-beta-D-Galactosyl-sn-glycerol + H2O <=> D-Galactose + Glycerol (R01104, EC 3.2.1.22). Catalysed by alpha-galactosidase: HMI59_04065.
Epimelibiose <=> D-Mannose + D-Galactose. Epimelibiose + H2O <=> D-Mannose + D-Galactose (R01329, EC 3.2.1.22). Catalysed by alpha-galactosidase: HMI59_04065.
Melibiitol <=> D-Sorbitol + D-Galactose. Melibiitol + H2O <=> D-Sorbitol + D-Galactose (R02926, EC 3.2.1.22). Catalysed by alpha-galactosidase: HMI59_04065.

Modules complete in this genome
Galactose degradation, Leloir pathway, galactose => alpha-D-glucose-1P (M00632)
UDP-Gal biosynthesis, Gal => UDP-Gal (M00554)
UDP-Galf biosynthesis, UDP-Glc => UDP-Galf (M01004)
